Transport in an organism or community that the file does not name (part 29 of 102)
Subsystem of modelKMX_Amylase (edkerk/pcSecYeastSpecies), a genome-scale metabolic model of an organism or community that the file does not name. It holds 21476 reactions and 269 genes.
The model file names no subsystems; reactions are grouped by the subsystem or pathway that their identifiers have in BiGG, VMH, KEGG or MetaCyc, so a group may be only a fragment of its pathway.

- H2O [cytoplasm] + GTP [cytoplasm] + KLMA 60520 M8 COP coated [cytoplasm] => H+ [cytoplasm] + phosphate [cytoplasm] + GDP [cytoplasm] + KLMA 60520 M8[Golgi] [Golgi]. KLMA_60520_M8_COPII_common_ERGLA_Ypt1p_Uso1p_bug1p_Bet3p_Bet5p_Trs20p_Trs23p_Trs31p_Trs33p COPII fusion, no gene assigned.
- 17 H2O[endoplasmic reticulum] + 17 ATP [endoplasmic reticulum] + KLMA_60520_M9 [endoplasmic reticulum] => 17 H+[endoplasmic reticulum] + 17 phosphate [endoplasmic reticulum] + 17 ADP [endoplasmic reticulum] + KLMA_60520_M9_misf [endoplasmic reticulum]. KLMA 60520 M9 ERAD misfold sec Kar2p complex, no gene assigned.
- 5 H2O[endoplasmic reticulum] + KLMA_60520_M9_misf_G1 [endoplasmic reticulum] => 5 D-mannose [endoplasmic reticulum] + KLMA_60520_M9_misf_G2 [endoplasmic reticulum]. KLMA_60520_M9_ER demanosylation_s_ERAD3A_sec_Mns1p_complex, no gene assigned.
- 5 H2O[endoplasmic reticulum] + KLMA_60520_M9_misf_G2 [endoplasmic reticulum] => 5 D-mannose [endoplasmic reticulum] + KLMA_60520_M9_misf_G3 [endoplasmic reticulum]. KLMA_60520_M9_ERNG_FL_NG_Htm1p_Pdi1P complex ER demanosylation, no gene assigned.
- 170 H2O[endoplasmic reticulum] + 170 ATP [endoplasmic reticulum] + KLMA_60520_M9_misf2 [endoplasmic reticulum] => 170 H+[endoplasmic reticulum] + 170 phosphate [endoplasmic reticulum] + 170 ADP [endoplasmic reticulum] + KLMA_60520_M9_misfolding_acc [endoplasmic reticulum]. KLMA 60520 M9 cycle accumulation sec acc kar2p complex, no gene assigned.
- 8 H2O[endoplasmic reticulum] + 8 ATP [endoplasmic reticulum] + KLMA_60531 [endoplasmic reticulum] => 8 H+[endoplasmic reticulum] + 8 phosphate [endoplasmic reticulum] + 8 ADP [endoplasmic reticulum] + KLMA_60531_misf [endoplasmic reticulum]. KLMA 60531 ERAD misfold sec Kar2p complex, no gene assigned.
- 80 H2O[endoplasmic reticulum] + 80 ATP [endoplasmic reticulum] + KLMA_60531_misf2 [endoplasmic reticulum] => 80 H+[endoplasmic reticulum] + 80 phosphate [endoplasmic reticulum] + 80 ADP [endoplasmic reticulum] + KLMA_60531_misfolding_acc [endoplasmic reticulum]. KLMA 60531 cycle accumulation sec acc kar2p complex, no gene assigned.
- H2O[endoplasmic reticulum] + GTP [endoplasmic reticulum] + KLMA_60531 [endoplasmic reticulum] => H+[endoplasmic reticulum] + GDP [endoplasmic reticulum] + phosphate [endoplasmic reticulum] + KLMA_60531_COP_coated [endoplasmic reticulum]. KLMA_60531_COPII_TransM_ERGL1B_sec_Sec12p_Sar1p_Sec23p_Sec24p_Bet1p_Bos1p_complex Pre budding complex forming for soluble proteins, no gene assigned.
- KLMA_60531_COP_coated [endoplasmic reticulum] => KLMA 60531 COP coated [cytoplasm]. KLMA_60531_COPII_common_ERGLA_Sec12p_Sar1p_Sec23p_Sec24p_Erv29p COPII formation, no gene assigned.
- H2O [cytoplasm] + GTP [cytoplasm] + KLMA 60531 COP coated [cytoplasm] => H+ [cytoplasm] + phosphate [cytoplasm] + GDP [cytoplasm] + KLMA_60531[Golgi] [Golgi]. KLMA_60531_COPII_common_ERGLA_Ypt1p_Uso1p_bug1p_Bet3p_Bet5p_Trs20p_Trs23p_Trs31p_Trs33p COPII fusion, no gene assigned.
- 7 H2O[endoplasmic reticulum] + 7 ATP [endoplasmic reticulum] + KLMA_60542 [endoplasmic reticulum] => 7 H+[endoplasmic reticulum] + 7 phosphate [endoplasmic reticulum] + 7 ADP [endoplasmic reticulum] + KLMA_60542_misf [endoplasmic reticulum]. KLMA 60542 ERAD misfold sec Kar2p complex, no gene assigned.
- 70 H2O[endoplasmic reticulum] + 70 ATP [endoplasmic reticulum] + KLMA_60542_misf2 [endoplasmic reticulum] => 70 H+[endoplasmic reticulum] + 70 phosphate [endoplasmic reticulum] + 70 ADP [endoplasmic reticulum] + KLMA_60542_misfolding_acc [endoplasmic reticulum]. KLMA 60542 cycle accumulation sec acc kar2p complex, no gene assigned.
- H2O[endoplasmic reticulum] + GTP [endoplasmic reticulum] + KLMA_60542 [endoplasmic reticulum] => H+[endoplasmic reticulum] + GDP [endoplasmic reticulum] + phosphate [endoplasmic reticulum] + KLMA_60542_COP_coated [endoplasmic reticulum]. KLMA_60542_s_COPII_normal_ERGL1A_sec_Sec12p_Sar1p_Sec23p_Sec24p_Erv29p_Bet1p_Bos1p_complex Pre budding complex forming for soluble proteins, no gene assigned.
- KLMA_60542_COP_coated [endoplasmic reticulum] => KLMA 60542 COP coated [cytoplasm]. KLMA_60542_COPII_common_ERGLA_Sec12p_Sar1p_Sec23p_Sec24p_Erv29p COPII formation, no gene assigned.
- H2O [cytoplasm] + GTP [cytoplasm] + KLMA 60542 COP coated [cytoplasm] => H+ [cytoplasm] + phosphate [cytoplasm] + GDP [cytoplasm] + KLMA_60542[Golgi] [Golgi]. KLMA_60542_COPII_common_ERGLA_Ypt1p_Uso1p_bug1p_Bet3p_Bet5p_Trs20p_Trs23p_Trs31p_Trs33p COPII fusion, no gene assigned.
- 14 H2O[endoplasmic reticulum] + 14 ATP [endoplasmic reticulum] + KLMA_60553_OG_M1 [endoplasmic reticulum] => 14 H+[endoplasmic reticulum] + 14 phosphate [endoplasmic reticulum] + 14 ADP [endoplasmic reticulum] + KLMA_60553_OG_M1_misf [endoplasmic reticulum]. KLMA 60553 OG M1 ERAD misfold sec Kar2p complex, no gene assigned.
- 140 H2O[endoplasmic reticulum] + 140 ATP [endoplasmic reticulum] + KLMA_60553_OG_M1_misf2 [endoplasmic reticulum] => 140 H+[endoplasmic reticulum] + 140 phosphate [endoplasmic reticulum] + 140 ADP [endoplasmic reticulum] + KLMA_60553_OG_M1_misfolding_acc [endoplasmic reticulum]. KLMA 60553 OG M1 cycle accumulation sec acc kar2p complex, no gene assigned.
- H2O[endoplasmic reticulum] + GTP [endoplasmic reticulum] + KLMA_60553_OG_M1 [endoplasmic reticulum] => H+[endoplasmic reticulum] + GDP [endoplasmic reticulum] + phosphate [endoplasmic reticulum] + KLMA_60553_OG_M1_COP_coated [endoplasmic reticulum]. KLMA_60553_OG_M1_s_COPII_normal_ERGL1A_sec_Sec12p_Sar1p_Sec23p_Sec24p_Erv29p_Bet1p_Bos1p_complex Pre budding complex forming for soluble proteins, no gene assigned.
- KLMA_60553_OG_M1_COP_coated [endoplasmic reticulum] => KLMA 60553 OG M1 COP coated [cytoplasm]. KLMA_60553_OG_M1_COPII_common_ERGLA_Sec12p_Sar1p_Sec23p_Sec24p_Erv29p COPII formation, no gene assigned.
- H2O [cytoplasm] + GTP [cytoplasm] + KLMA 60553 OG M1 COP coated [cytoplasm] => H+ [cytoplasm] + phosphate [cytoplasm] + GDP [cytoplasm] + KLMA 60553 OG M1[Golgi] [Golgi]. KLMA_60553_OG_M1_COPII_common_ERGLA_Ypt1p_Uso1p_bug1p_Bet3p_Bet5p_Trs20p_Trs23p_Trs31p_Trs33p COPII fusion, no gene assigned.
- 15 H2O[endoplasmic reticulum] + 15 ATP [endoplasmic reticulum] + KLMA_60556 [endoplasmic reticulum] => 15 H+[endoplasmic reticulum] + 15 phosphate [endoplasmic reticulum] + 15 ADP [endoplasmic reticulum] + KLMA_60556_misf [endoplasmic reticulum]. KLMA 60556 ERAD misfold sec Kar2p complex, no gene assigned.
- 150 H2O[endoplasmic reticulum] + 150 ATP [endoplasmic reticulum] + KLMA_60556_misf2 [endoplasmic reticulum] => 150 H+[endoplasmic reticulum] + 150 phosphate [endoplasmic reticulum] + 150 ADP [endoplasmic reticulum] + KLMA_60556_misfolding_acc [endoplasmic reticulum]. KLMA 60556 cycle accumulation sec acc kar2p complex, no gene assigned.
- H2O[endoplasmic reticulum] + GTP [endoplasmic reticulum] + KLMA_60556 [endoplasmic reticulum] => H+[endoplasmic reticulum] + GDP [endoplasmic reticulum] + phosphate [endoplasmic reticulum] + KLMA_60556_COP_coated [endoplasmic reticulum]. KLMA_60556_COPII_TransM_ERGL1B_sec_Sec12p_Sar1p_Sec23p_Sec24p_Bet1p_Bos1p_complex Pre budding complex forming for soluble proteins, no gene assigned.
- KLMA_60556_COP_coated [endoplasmic reticulum] => KLMA 60556 COP coated [cytoplasm]. KLMA_60556_COPII_common_ERGLA_Sec12p_Sar1p_Sec23p_Sec24p_Erv29p COPII formation, no gene assigned.
- H2O [cytoplasm] + GTP [cytoplasm] + KLMA 60556 COP coated [cytoplasm] => H+ [cytoplasm] + phosphate [cytoplasm] + GDP [cytoplasm] + KLMA_60556[Golgi] [Golgi]. KLMA_60556_COPII_common_ERGLA_Ypt1p_Uso1p_bug1p_Bet3p_Bet5p_Trs20p_Trs23p_Trs31p_Trs33p COPII fusion, no gene assigned.
- 3 H2O[endoplasmic reticulum] + KLMA_60558_G3M9 [endoplasmic reticulum] => 3 D-glucose[endoplasmic reticulum] + KLMA_60558_G2M9 [endoplasmic reticulum]. KLMA_60558_ERNG_FLI_NG_Cwh41p_complex ER Glycan trimming I, no gene assigned.
- 3 H2O[endoplasmic reticulum] + KLMA_60558_G2M9 [endoplasmic reticulum] => 3 D-glucose[endoplasmic reticulum] + KLMA_60558_G1M9 [endoplasmic reticulum]. KLMA_60558_ERNG_FLII_NG_Rot2p_complex ER Glycan trimming II, no gene assigned.
- 3 H2O[endoplasmic reticulum] + KLMA_60558_G1M9 [endoplasmic reticulum] => 3 D-glucose[endoplasmic reticulum] + KLMA_60558_M9 [endoplasmic reticulum]. KLMA_60558_ERNG_FLIII_NG_Rot2p_complex ER Glycan trimming III, no gene assigned.
- 3 H2O[endoplasmic reticulum] + KLMA_60558_M9 [endoplasmic reticulum] => 3 D-mannose [endoplasmic reticulum] + KLMA_60558_M8 [endoplasmic reticulum]. KLMA_60558_ERNG_FLIV_NG_Mns1p_complex ER demanosylation I, no gene assigned.
- H2O[endoplasmic reticulum] + GTP [endoplasmic reticulum] + KLMA_60558_M8 [endoplasmic reticulum] => H+[endoplasmic reticulum] + GDP [endoplasmic reticulum] + phosphate [endoplasmic reticulum] + KLMA_60558_M8_COP_coated [endoplasmic reticulum]. KLMA_60558_M8_COPII_TransM_ERGL1B_sec_Sec12p_Sar1p_Sec23p_Sec24p_Bet1p_Bos1p_complex Pre budding complex forming for soluble proteins, no gene assigned.
- KLMA_60558_M8_COP_coated [endoplasmic reticulum] => KLMA 60558 M8 COP coated [cytoplasm]. KLMA_60558_M8_COPII_common_ERGLA_Sec12p_Sar1p_Sec23p_Sec24p_Erv29p COPII formation, no gene assigned.
- H2O [cytoplasm] + GTP [cytoplasm] + KLMA 60558 M8 COP coated [cytoplasm] => H+ [cytoplasm] + phosphate [cytoplasm] + GDP [cytoplasm] + KLMA 60558 M8[Golgi] [Golgi]. KLMA_60558_M8_COPII_common_ERGLA_Ypt1p_Uso1p_bug1p_Bet3p_Bet5p_Trs20p_Trs23p_Trs31p_Trs33p COPII fusion, no gene assigned.
- 14 H2O[endoplasmic reticulum] + 14 ATP [endoplasmic reticulum] + KLMA_60558_M9 [endoplasmic reticulum] => 14 H+[endoplasmic reticulum] + 14 phosphate [endoplasmic reticulum] + 14 ADP [endoplasmic reticulum] + KLMA_60558_M9_misf [endoplasmic reticulum]. KLMA 60558 M9 ERAD misfold sec Kar2p complex, no gene assigned.
- 6-O-2-O-((2-aminoethyl)phosphoryl)-alpha-D-mannosyl-(1-2)-{alpha-D-mannosyl-2-O-((2-aminoethyl)phosphoryl)-(1-2)-alpha-D-mannosyl-(1-6)-2-O-((2-aminoethyl)phosphoryl)-alpha-D-mannosyl-(1-4)-alpha-D-glucosaminyl}-O-acyl-1-phosphatidyl-1D-myo-inositol [endoplasmic reticulum] + KLMA_40152 [endoplasmic reticulum] => H2O[endoplasmic reticulum] + KLMA_40152_GPI_G1 [endoplasmic reticulum]. KLMA_40152_GPI_the luminal part of the protein is attached to a GPI anchor via a phosphoethanolaminethe luminal part of the protein is attached to a GPI anchor via a phosphoethanolamine_GPIR_complex, no gene assigned.
- KLMA_40152_GPI_G1 [endoplasmic reticulum] => palmitate [endoplasmic reticulum membrane] + KLMA_40152_GPI_G2 [endoplasmic reticulum]. KLMA_40152_GPI_removes the acyl chain from the inositol_Bst1p, no gene assigned.
- 3 H2O[endoplasmic reticulum] + KLMA_60558_M9_misf_G1 [endoplasmic reticulum] => 3 D-mannose [endoplasmic reticulum] + KLMA_60558_M9_misf_G2 [endoplasmic reticulum]. KLMA_60558_M9_ER demanosylation_s_ERAD3A_sec_Mns1p_complex, no gene assigned.
- 3 H2O[endoplasmic reticulum] + KLMA_60558_M9_misf_G2 [endoplasmic reticulum] => 3 D-mannose [endoplasmic reticulum] + KLMA_60558_M9_misf_G3 [endoplasmic reticulum]. KLMA_60558_M9_ERNG_FL_NG_Htm1p_Pdi1P complex ER demanosylation, no gene assigned.
- 140 H2O[endoplasmic reticulum] + 140 ATP [endoplasmic reticulum] + KLMA_60558_M9_misf2 [endoplasmic reticulum] => 140 H+[endoplasmic reticulum] + 140 phosphate [endoplasmic reticulum] + 140 ADP [endoplasmic reticulum] + KLMA_60558_M9_misfolding_acc [endoplasmic reticulum]. KLMA 60558 M9 cycle accumulation sec acc kar2p complex, no gene assigned.
- 3 H2O[endoplasmic reticulum] + KLMA_70001_G3M9 [endoplasmic reticulum] => 3 D-glucose[endoplasmic reticulum] + KLMA_70001_G2M9 [endoplasmic reticulum]. KLMA_70001_ERNG_FLI_NG_Cwh41p_complex ER Glycan trimming I, no gene assigned.
- 3 H2O[endoplasmic reticulum] + KLMA_70001_G2M9 [endoplasmic reticulum] => 3 D-glucose[endoplasmic reticulum] + KLMA_70001_G1M9 [endoplasmic reticulum]. KLMA_70001_ERNG_FLII_NG_Rot2p_complex ER Glycan trimming II, no gene assigned.
- 3 H2O[endoplasmic reticulum] + KLMA_70001_G1M9 [endoplasmic reticulum] => 3 D-glucose[endoplasmic reticulum] + KLMA_70001_M9 [endoplasmic reticulum]. KLMA_70001_ERNG_FLIII_NG_Rot2p_complex ER Glycan trimming III, no gene assigned.
- 3 H2O[endoplasmic reticulum] + KLMA_70001_M9 [endoplasmic reticulum] => 3 D-mannose [endoplasmic reticulum] + KLMA_70001_M8 [endoplasmic reticulum]. KLMA_70001_ERNG_FLIV_NG_Mns1p_complex ER demanosylation I, no gene assigned.
- H2O[endoplasmic reticulum] + GTP [endoplasmic reticulum] + KLMA_70001_M8 [endoplasmic reticulum] => H+[endoplasmic reticulum] + GDP [endoplasmic reticulum] + phosphate [endoplasmic reticulum] + KLMA_70001_M8_COP_coated [endoplasmic reticulum]. KLMA_70001_M8_COPII_TransM_ERGL1B_sec_Sec12p_Sar1p_Sec23p_Sec24p_Bet1p_Bos1p_complex Pre budding complex forming for soluble proteins, no gene assigned.
- KLMA_70001_M8_COP_coated [endoplasmic reticulum] => KLMA 70001 M8 COP coated [cytoplasm]. KLMA_70001_M8_COPII_common_ERGLA_Sec12p_Sar1p_Sec23p_Sec24p_Erv29p COPII formation, no gene assigned.
- H2O [cytoplasm] + GTP [cytoplasm] + KLMA 70001 M8 COP coated [cytoplasm] => H+ [cytoplasm] + phosphate [cytoplasm] + GDP [cytoplasm] + KLMA 70001 M8[Golgi] [Golgi]. KLMA_70001_M8_COPII_common_ERGLA_Ypt1p_Uso1p_bug1p_Bet3p_Bet5p_Trs20p_Trs23p_Trs31p_Trs33p COPII fusion, no gene assigned.
- 14 H2O[endoplasmic reticulum] + 14 ATP [endoplasmic reticulum] + KLMA_70001_M9 [endoplasmic reticulum] => 14 H+[endoplasmic reticulum] + 14 phosphate [endoplasmic reticulum] + 14 ADP [endoplasmic reticulum] + KLMA_70001_M9_misf [endoplasmic reticulum]. KLMA 70001 M9 ERAD misfold sec Kar2p complex, no gene assigned.
- 3 H2O[endoplasmic reticulum] + KLMA_70001_M9_misf_G1 [endoplasmic reticulum] => 3 D-mannose [endoplasmic reticulum] + KLMA_70001_M9_misf_G2 [endoplasmic reticulum]. KLMA_70001_M9_ER demanosylation_s_ERAD3A_sec_Mns1p_complex, no gene assigned.
- 3 H2O[endoplasmic reticulum] + KLMA_70001_M9_misf_G2 [endoplasmic reticulum] => 3 D-mannose [endoplasmic reticulum] + KLMA_70001_M9_misf_G3 [endoplasmic reticulum]. KLMA_70001_M9_ERNG_FL_NG_Htm1p_Pdi1P complex ER demanosylation, no gene assigned.
- 140 H2O[endoplasmic reticulum] + 140 ATP [endoplasmic reticulum] + KLMA_70001_M9_misf2 [endoplasmic reticulum] => 140 H+[endoplasmic reticulum] + 140 phosphate [endoplasmic reticulum] + 140 ADP [endoplasmic reticulum] + KLMA_70001_M9_misfolding_acc [endoplasmic reticulum]. KLMA 70001 M9 cycle accumulation sec acc kar2p complex, no gene assigned.
- 2 H2O[endoplasmic reticulum] + KLMA_70003_OG_M1_G3M9 [endoplasmic reticulum] => 2 D-glucose[endoplasmic reticulum] + KLMA_70003_OG_M1_G2M9 [endoplasmic reticulum]. KLMA_70003_OG_M1_ERNG_FLI_NG_Cwh41p_complex ER Glycan trimming I, no gene assigned.
- 2 H2O[endoplasmic reticulum] + KLMA_70003_OG_M1_G2M9 [endoplasmic reticulum] => 2 D-glucose[endoplasmic reticulum] + KLMA_70003_OG_M1_G1M9 [endoplasmic reticulum]. KLMA_70003_OG_M1_ERNG_FLII_NG_Rot2p_complex ER Glycan trimming II, no gene assigned.
- 2 H2O[endoplasmic reticulum] + KLMA_70003_OG_M1_G1M9 [endoplasmic reticulum] => 2 D-glucose[endoplasmic reticulum] + KLMA_70003_OG_M1_M9 [endoplasmic reticulum]. KLMA_70003_OG_M1_ERNG_FLIII_NG_Rot2p_complex ER Glycan trimming III, no gene assigned.
- 2 H2O[endoplasmic reticulum] + KLMA_70003_OG_M1_M9 [endoplasmic reticulum] => 2 D-mannose [endoplasmic reticulum] + KLMA_70003_OG_M1_M8 [endoplasmic reticulum]. KLMA_70003_OG_M1_ERNG_FLIV_NG_Mns1p_complex ER demanosylation I, no gene assigned.
- H2O[endoplasmic reticulum] + GTP [endoplasmic reticulum] + KLMA_70003_OG_M1_M8 [endoplasmic reticulum] => H+[endoplasmic reticulum] + GDP [endoplasmic reticulum] + phosphate [endoplasmic reticulum] + KLMA_70003_OG_M1_M8_COP_coated [endoplasmic reticulum]. KLMA_70003_OG_M1_M8_COPII_TransM_ERGL1B_sec_Sec12p_Sar1p_Sec23p_Sec24p_Bet1p_Bos1p_complex Pre budding complex forming for soluble proteins, no gene assigned.
- KLMA_70003_OG_M1_M8_COP_coated [endoplasmic reticulum] => KLMA 70003 OG M1 M8 COP coated [cytoplasm]. KLMA_70003_OG_M1_M8_COPII_common_ERGLA_Sec12p_Sar1p_Sec23p_Sec24p_Erv29p COPII formation, no gene assigned.
- H2O [cytoplasm] + GTP [cytoplasm] + KLMA 70003 OG M1 M8 COP coated [cytoplasm] => H+ [cytoplasm] + phosphate [cytoplasm] + GDP [cytoplasm] + KLMA 70003 OG M1 M8[Golgi] [Golgi]. KLMA_70003_OG_M1_M8_COPII_common_ERGLA_Ypt1p_Uso1p_bug1p_Bet3p_Bet5p_Trs20p_Trs23p_Trs31p_Trs33p COPII fusion, no gene assigned.
- 13 H2O[endoplasmic reticulum] + 13 ATP [endoplasmic reticulum] + KLMA_70003_OG_M1_M9 [endoplasmic reticulum] => 13 H+[endoplasmic reticulum] + 13 phosphate [endoplasmic reticulum] + 13 ADP [endoplasmic reticulum] + KLMA_70003_OG_M1_M9_misf [endoplasmic reticulum]. KLMA 70003 OG M1 M9 ERAD misfold sec Kar2p complex, no gene assigned.
- 2 H2O[endoplasmic reticulum] + KLMA_70003_OG_M1_M9_misf_G1 [endoplasmic reticulum] => 2 D-mannose [endoplasmic reticulum] + KLMA_70003_OG_M1_M9_misf_G2 [endoplasmic reticulum]. KLMA_70003_OG_M1_M9_ER demanosylation_s_ERAD3A_sec_Mns1p_complex, no gene assigned.
- 2 H2O[endoplasmic reticulum] + KLMA_70003_OG_M1_M9_misf_G2 [endoplasmic reticulum] => 2 D-mannose [endoplasmic reticulum] + KLMA_70003_OG_M1_M9_misf_G3 [endoplasmic reticulum]. KLMA_70003_OG_M1_M9_ERNG_FL_NG_Htm1p_Pdi1P complex ER demanosylation, no gene assigned.
- 130 H2O[endoplasmic reticulum] + 130 ATP [endoplasmic reticulum] + KLMA_70003_OG_M1_M9_misf2 [endoplasmic reticulum] => 130 H+[endoplasmic reticulum] + 130 phosphate [endoplasmic reticulum] + 130 ADP [endoplasmic reticulum] + KLMA_70003_OG_M1_M9_misfolding_acc [endoplasmic reticulum]. KLMA 70003 OG M1 M9 cycle accumulation sec acc kar2p complex, no gene assigned.
- 13 H2O[endoplasmic reticulum] + 13 ATP [endoplasmic reticulum] + KLMA_70007 [endoplasmic reticulum] => 13 H+[endoplasmic reticulum] + 13 phosphate [endoplasmic reticulum] + 13 ADP [endoplasmic reticulum] + KLMA_70007_misf [endoplasmic reticulum]. KLMA 70007 ERAD misfold sec Kar2p complex, no gene assigned.
- 130 H2O[endoplasmic reticulum] + 130 ATP [endoplasmic reticulum] + KLMA_70007_misf2 [endoplasmic reticulum] => 130 H+[endoplasmic reticulum] + 130 phosphate [endoplasmic reticulum] + 130 ADP [endoplasmic reticulum] + KLMA_70007_misfolding_acc [endoplasmic reticulum]. KLMA 70007 cycle accumulation sec acc kar2p complex, no gene assigned.
- H2O[endoplasmic reticulum] + GTP [endoplasmic reticulum] + KLMA_70007 [endoplasmic reticulum] => H+[endoplasmic reticulum] + GDP [endoplasmic reticulum] + phosphate [endoplasmic reticulum] + KLMA_70007_COP_coated [endoplasmic reticulum]. KLMA_70007_COPII_TransM_ERGL1B_sec_Sec12p_Sar1p_Sec23p_Sec24p_Bet1p_Bos1p_complex Pre budding complex forming for soluble proteins, no gene assigned.
- KLMA_70007_COP_coated [endoplasmic reticulum] => KLMA 70007 COP coated [cytoplasm]. KLMA_70007_COPII_common_ERGLA_Sec12p_Sar1p_Sec23p_Sec24p_Erv29p COPII formation, no gene assigned.
- H2O [cytoplasm] + GTP [cytoplasm] + KLMA 70007 COP coated [cytoplasm] => H+ [cytoplasm] + phosphate [cytoplasm] + GDP [cytoplasm] + KLMA_70007[Golgi] [Golgi]. KLMA_70007_COPII_common_ERGLA_Ypt1p_Uso1p_bug1p_Bet3p_Bet5p_Trs20p_Trs23p_Trs31p_Trs33p COPII fusion, no gene assigned.
- 8 H2O[endoplasmic reticulum] + KLMA_70045_OG_M1_G3M9 [endoplasmic reticulum] => 8 D-glucose[endoplasmic reticulum] + KLMA_70045_OG_M1_G2M9 [endoplasmic reticulum]. KLMA_70045_OG_M1_ERNG_FLI_NG_Cwh41p_complex ER Glycan trimming I, no gene assigned.
- 8 H2O[endoplasmic reticulum] + KLMA_70045_OG_M1_G2M9 [endoplasmic reticulum] => 8 D-glucose[endoplasmic reticulum] + KLMA_70045_OG_M1_G1M9 [endoplasmic reticulum]. KLMA_70045_OG_M1_ERNG_FLII_NG_Rot2p_complex ER Glycan trimming II, no gene assigned.
- 8 H2O[endoplasmic reticulum] + KLMA_70045_OG_M1_G1M9 [endoplasmic reticulum] => 8 D-glucose[endoplasmic reticulum] + KLMA_70045_OG_M1_M9 [endoplasmic reticulum]. KLMA_70045_OG_M1_ERNG_FLIII_NG_Rot2p_complex ER Glycan trimming III, no gene assigned.
- 8 H2O[endoplasmic reticulum] + KLMA_70045_OG_M1_M9 [endoplasmic reticulum] => 8 D-mannose [endoplasmic reticulum] + KLMA_70045_OG_M1_M8 [endoplasmic reticulum]. KLMA_70045_OG_M1_ERNG_FLIV_NG_Mns1p_complex ER demanosylation I, no gene assigned.
- H2O[endoplasmic reticulum] + GTP [endoplasmic reticulum] + KLMA_70045_OG_M1_M8 [endoplasmic reticulum] => H+[endoplasmic reticulum] + GDP [endoplasmic reticulum] + phosphate [endoplasmic reticulum] + KLMA_70045_OG_M1_M8_COP_coated [endoplasmic reticulum]. KLMA_70045_OG_M1_M8_COPII_TransM_ERGL1B_sec_Sec12p_Sar1p_Sec23p_Sec24p_Bet1p_Bos1p_complex Pre budding complex forming for soluble proteins, no gene assigned.
- KLMA_70045_OG_M1_M8_COP_coated [endoplasmic reticulum] => KLMA 70045 OG M1 M8 COP coated [cytoplasm]. KLMA_70045_OG_M1_M8_COPII_common_ERGLA_Sec12p_Sar1p_Sec23p_Sec24p_Erv29p COPII formation, no gene assigned.
- H2O [cytoplasm] + GTP [cytoplasm] + KLMA 70045 OG M1 M8 COP coated [cytoplasm] => H+ [cytoplasm] + phosphate [cytoplasm] + GDP [cytoplasm] + KLMA 70045 OG M1 M8[Golgi] [Golgi]. KLMA_70045_OG_M1_M8_COPII_common_ERGLA_Ypt1p_Uso1p_bug1p_Bet3p_Bet5p_Trs20p_Trs23p_Trs31p_Trs33p COPII fusion, no gene assigned.
- 15 H2O[endoplasmic reticulum] + 15 ATP [endoplasmic reticulum] + KLMA_70045_OG_M1_M9 [endoplasmic reticulum] => 15 H+[endoplasmic reticulum] + 15 phosphate [endoplasmic reticulum] + 15 ADP [endoplasmic reticulum] + KLMA_70045_OG_M1_M9_misf [endoplasmic reticulum]. KLMA 70045 OG M1 M9 ERAD misfold sec Kar2p complex, no gene assigned.
- 8 H2O[endoplasmic reticulum] + KLMA_70045_OG_M1_M9_misf_G1 [endoplasmic reticulum] => 8 D-mannose [endoplasmic reticulum] + KLMA_70045_OG_M1_M9_misf_G2 [endoplasmic reticulum]. KLMA_70045_OG_M1_M9_ER demanosylation_s_ERAD3A_sec_Mns1p_complex, no gene assigned.
- 8 H2O[endoplasmic reticulum] + KLMA_70045_OG_M1_M9_misf_G2 [endoplasmic reticulum] => 8 D-mannose [endoplasmic reticulum] + KLMA_70045_OG_M1_M9_misf_G3 [endoplasmic reticulum]. KLMA_70045_OG_M1_M9_ERNG_FL_NG_Htm1p_Pdi1P complex ER demanosylation, no gene assigned.
- 150 H2O[endoplasmic reticulum] + 150 ATP [endoplasmic reticulum] + KLMA_70045_OG_M1_M9_misf2 [endoplasmic reticulum] => 150 H+[endoplasmic reticulum] + 150 phosphate [endoplasmic reticulum] + 150 ADP [endoplasmic reticulum] + KLMA_70045_OG_M1_M9_misfolding_acc [endoplasmic reticulum]. KLMA 70045 OG M1 M9 cycle accumulation sec acc kar2p complex, no gene assigned.
- H2O[endoplasmic reticulum] + KLMA_70050_G3M9 [endoplasmic reticulum] => D-glucose[endoplasmic reticulum] + KLMA_70050_G2M9 [endoplasmic reticulum]. KLMA_70050_ERNG_FLI_NG_Cwh41p_complex ER Glycan trimming I, no gene assigned.
- H2O[endoplasmic reticulum] + KLMA_70050_G2M9 [endoplasmic reticulum] => D-glucose[endoplasmic reticulum] + KLMA_70050_G1M9 [endoplasmic reticulum]. KLMA_70050_ERNG_FLII_NG_Rot2p_complex ER Glycan trimming II, no gene assigned.
- H2O[endoplasmic reticulum] + KLMA_70050_G1M9 [endoplasmic reticulum] => D-glucose[endoplasmic reticulum] + KLMA_70050_M9 [endoplasmic reticulum]. KLMA_70050_ERNG_FLIII_NG_Rot2p_complex ER Glycan trimming III, no gene assigned.
- H2O[endoplasmic reticulum] + KLMA_70050_M9 [endoplasmic reticulum] => D-mannose [endoplasmic reticulum] + KLMA_70050_M8 [endoplasmic reticulum]. KLMA_70050_ERNG_FLIV_NG_Mns1p_complex ER demanosylation I, no gene assigned.
- H2O[endoplasmic reticulum] + GTP [endoplasmic reticulum] + KLMA_70050_M8 [endoplasmic reticulum] => H+[endoplasmic reticulum] + GDP [endoplasmic reticulum] + phosphate [endoplasmic reticulum] + KLMA_70050_M8_COP_coated [endoplasmic reticulum]. KLMA_70050_M8_COPII_TransM_ERGL1B_sec_Sec12p_Sar1p_Sec23p_Sec24p_Bet1p_Bos1p_complex Pre budding complex forming for soluble proteins, no gene assigned.
- KLMA_70050_M8_COP_coated [endoplasmic reticulum] => KLMA 70050 M8 COP coated [cytoplasm]. KLMA_70050_M8_COPII_common_ERGLA_Sec12p_Sar1p_Sec23p_Sec24p_Erv29p COPII formation, no gene assigned.
- H2O [cytoplasm] + GTP [cytoplasm] + KLMA 70050 M8 COP coated [cytoplasm] => H+ [cytoplasm] + phosphate [cytoplasm] + GDP [cytoplasm] + KLMA 70050 M8[Golgi] [Golgi]. KLMA_70050_M8_COPII_common_ERGLA_Ypt1p_Uso1p_bug1p_Bet3p_Bet5p_Trs20p_Trs23p_Trs31p_Trs33p COPII fusion, no gene assigned.
- 12 H2O[endoplasmic reticulum] + 12 ATP [endoplasmic reticulum] + KLMA_70050_M9 [endoplasmic reticulum] => 12 H+[endoplasmic reticulum] + 12 phosphate [endoplasmic reticulum] + 12 ADP [endoplasmic reticulum] + KLMA_70050_M9_misf [endoplasmic reticulum]. KLMA 70050 M9 ERAD misfold sec Kar2p complex, no gene assigned.
- H2O[endoplasmic reticulum] + KLMA_70050_M9_misf_G1 [endoplasmic reticulum] => D-mannose [endoplasmic reticulum] + KLMA_70050_M9_misf_G2 [endoplasmic reticulum]. KLMA_70050_M9_ER demanosylation_s_ERAD3A_sec_Mns1p_complex, no gene assigned.
- H2O[endoplasmic reticulum] + KLMA_70050_M9_misf_G2 [endoplasmic reticulum] => D-mannose [endoplasmic reticulum] + KLMA_70050_M9_misf_G3 [endoplasmic reticulum]. KLMA_70050_M9_ERNG_FL_NG_Htm1p_Pdi1P complex ER demanosylation, no gene assigned.
- 120 H2O[endoplasmic reticulum] + 120 ATP [endoplasmic reticulum] + KLMA_70050_M9_misf2 [endoplasmic reticulum] => 120 H+[endoplasmic reticulum] + 120 phosphate [endoplasmic reticulum] + 120 ADP [endoplasmic reticulum] + KLMA_70050_M9_misfolding_acc [endoplasmic reticulum]. KLMA 70050 M9 cycle accumulation sec acc kar2p complex, no gene assigned.
- 16 H2O[endoplasmic reticulum] + 16 ATP [endoplasmic reticulum] + KLMA_70083 [endoplasmic reticulum] => 16 H+[endoplasmic reticulum] + 16 phosphate [endoplasmic reticulum] + 16 ADP [endoplasmic reticulum] + KLMA_70083_misf [endoplasmic reticulum]. KLMA 70083 ERAD misfold sec Kar2p complex, no gene assigned.
- 160 H2O[endoplasmic reticulum] + 160 ATP [endoplasmic reticulum] + KLMA_70083_misf2 [endoplasmic reticulum] => 160 H+[endoplasmic reticulum] + 160 phosphate [endoplasmic reticulum] + 160 ADP [endoplasmic reticulum] + KLMA_70083_misfolding_acc [endoplasmic reticulum]. KLMA 70083 cycle accumulation sec acc kar2p complex, no gene assigned.
- H2O[endoplasmic reticulum] + GTP [endoplasmic reticulum] + KLMA_70083 [endoplasmic reticulum] => H+[endoplasmic reticulum] + GDP [endoplasmic reticulum] + phosphate [endoplasmic reticulum] + KLMA_70083_COP_coated [endoplasmic reticulum]. KLMA_70083_COPII_TransM_ERGL1B_sec_Sec12p_Sar1p_Sec23p_Sec24p_Bet1p_Bos1p_complex Pre budding complex forming for soluble proteins, no gene assigned.
- KLMA_70083_COP_coated [endoplasmic reticulum] => KLMA 70083 COP coated [cytoplasm]. KLMA_70083_COPII_common_ERGLA_Sec12p_Sar1p_Sec23p_Sec24p_Erv29p COPII formation, no gene assigned.
- H2O [cytoplasm] + GTP [cytoplasm] + KLMA 70083 COP coated [cytoplasm] => H+ [cytoplasm] + phosphate [cytoplasm] + GDP [cytoplasm] + KLMA_70083[Golgi] [Golgi]. KLMA_70083_COPII_common_ERGLA_Ypt1p_Uso1p_bug1p_Bet3p_Bet5p_Trs20p_Trs23p_Trs31p_Trs33p COPII fusion, no gene assigned.
- 5 H2O[endoplasmic reticulum] + KLMA_70086_G3M9 [endoplasmic reticulum] => 5 D-glucose[endoplasmic reticulum] + KLMA_70086_G2M9 [endoplasmic reticulum]. KLMA_70086_ERNG_FLI_NG_Cwh41p_complex ER Glycan trimming I, no gene assigned.
- 5 H2O[endoplasmic reticulum] + KLMA_70086_G2M9 [endoplasmic reticulum] => 5 D-glucose[endoplasmic reticulum] + KLMA_70086_G1M9 [endoplasmic reticulum]. KLMA_70086_ERNG_FLII_NG_Rot2p_complex ER Glycan trimming II, no gene assigned.
- 5 H2O[endoplasmic reticulum] + KLMA_70086_G1M9 [endoplasmic reticulum] => 5 D-glucose[endoplasmic reticulum] + KLMA_70086_M9 [endoplasmic reticulum]. KLMA_70086_ERNG_FLIII_NG_Rot2p_complex ER Glycan trimming III, no gene assigned.
- 5 H2O[endoplasmic reticulum] + KLMA_70086_M9 [endoplasmic reticulum] => 5 D-mannose [endoplasmic reticulum] + KLMA_70086_M8 [endoplasmic reticulum]. KLMA_70086_ERNG_FLIV_NG_Mns1p_complex ER demanosylation I, no gene assigned.
- H2O[endoplasmic reticulum] + GTP [endoplasmic reticulum] + KLMA_70086_M8 [endoplasmic reticulum] => H+[endoplasmic reticulum] + GDP [endoplasmic reticulum] + phosphate [endoplasmic reticulum] + KLMA_70086_M8_COP_coated [endoplasmic reticulum]. KLMA_70086_M8_s_COPII_normal_ERGL1A_sec_Sec12p_Sar1p_Sec23p_Sec24p_Erv29p_Bet1p_Bos1p_complex Pre budding complex forming for soluble proteins, no gene assigned.
- KLMA_70086_M8_COP_coated [endoplasmic reticulum] => KLMA 70086 M8 COP coated [cytoplasm]. KLMA_70086_M8_COPII_common_ERGLA_Sec12p_Sar1p_Sec23p_Sec24p_Erv29p COPII formation, no gene assigned.
- H2O [cytoplasm] + GTP [cytoplasm] + KLMA 70086 M8 COP coated [cytoplasm] => H+ [cytoplasm] + phosphate [cytoplasm] + GDP [cytoplasm] + KLMA 70086 M8[Golgi] [Golgi]. KLMA_70086_M8_COPII_common_ERGLA_Ypt1p_Uso1p_bug1p_Bet3p_Bet5p_Trs20p_Trs23p_Trs31p_Trs33p COPII fusion, no gene assigned.
- 14 H2O[endoplasmic reticulum] + 14 ATP [endoplasmic reticulum] + KLMA_70086_M9 [endoplasmic reticulum] => 14 H+[endoplasmic reticulum] + 14 phosphate [endoplasmic reticulum] + 14 ADP [endoplasmic reticulum] + KLMA_70086_M9_misf [endoplasmic reticulum]. KLMA 70086 M9 ERAD misfold sec Kar2p complex, no gene assigned.
- 6-O-2-O-((2-aminoethyl)phosphoryl)-alpha-D-mannosyl-(1-2)-{alpha-D-mannosyl-2-O-((2-aminoethyl)phosphoryl)-(1-2)-alpha-D-mannosyl-(1-6)-2-O-((2-aminoethyl)phosphoryl)-alpha-D-mannosyl-(1-4)-alpha-D-glucosaminyl}-O-acyl-1-phosphatidyl-1D-myo-inositol [endoplasmic reticulum] + KLMA_40471 [endoplasmic reticulum] => H2O[endoplasmic reticulum] + KLMA_40471_GPI_G1 [endoplasmic reticulum]. KLMA_40471_GPI_the luminal part of the protein is attached to a GPI anchor via a phosphoethanolaminethe luminal part of the protein is attached to a GPI anchor via a phosphoethanolamine_GPIR_complex, no gene assigned.
- KLMA_40471_GPI_G1 [endoplasmic reticulum] => palmitate [endoplasmic reticulum membrane] + KLMA_40471_GPI_G2 [endoplasmic reticulum]. KLMA_40471_GPI_removes the acyl chain from the inositol_Bst1p, no gene assigned.
- 5 H2O[endoplasmic reticulum] + KLMA_70086_M9_misf_G1 [endoplasmic reticulum] => 5 D-mannose [endoplasmic reticulum] + KLMA_70086_M9_misf_G2 [endoplasmic reticulum]. KLMA_70086_M9_ER demanosylation_s_ERAD3A_sec_Mns1p_complex, no gene assigned.
- 5 H2O[endoplasmic reticulum] + KLMA_70086_M9_misf_G2 [endoplasmic reticulum] => 5 D-mannose [endoplasmic reticulum] + KLMA_70086_M9_misf_G3 [endoplasmic reticulum]. KLMA_70086_M9_ERNG_FL_NG_Htm1p_Pdi1P complex ER demanosylation, no gene assigned.
- 140 H2O[endoplasmic reticulum] + 140 ATP [endoplasmic reticulum] + KLMA_70086_M9_misf2 [endoplasmic reticulum] => 140 H+[endoplasmic reticulum] + 140 phosphate [endoplasmic reticulum] + 140 ADP [endoplasmic reticulum] + KLMA_70086_M9_misfolding_acc [endoplasmic reticulum]. KLMA 70086 M9 cycle accumulation sec acc kar2p complex, no gene assigned.
- 6 H2O[endoplasmic reticulum] + KLMA_70104_G3M9 [endoplasmic reticulum] => 6 D-glucose[endoplasmic reticulum] + KLMA_70104_G2M9 [endoplasmic reticulum]. KLMA_70104_ERNG_FLI_NG_Cwh41p_complex ER Glycan trimming I, no gene assigned.
- 6 H2O[endoplasmic reticulum] + KLMA_70104_G2M9 [endoplasmic reticulum] => 6 D-glucose[endoplasmic reticulum] + KLMA_70104_G1M9 [endoplasmic reticulum]. KLMA_70104_ERNG_FLII_NG_Rot2p_complex ER Glycan trimming II, no gene assigned.
- 6 H2O[endoplasmic reticulum] + KLMA_70104_G1M9 [endoplasmic reticulum] => 6 D-glucose[endoplasmic reticulum] + KLMA_70104_M9 [endoplasmic reticulum]. KLMA_70104_ERNG_FLIII_NG_Rot2p_complex ER Glycan trimming III, no gene assigned.
- 6 H2O[endoplasmic reticulum] + KLMA_70104_M9 [endoplasmic reticulum] => 6 D-mannose [endoplasmic reticulum] + KLMA_70104_M8 [endoplasmic reticulum]. KLMA_70104_ERNG_FLIV_NG_Mns1p_complex ER demanosylation I, no gene assigned.
- H2O[endoplasmic reticulum] + GTP [endoplasmic reticulum] + KLMA_70104_M8 [endoplasmic reticulum] => H+[endoplasmic reticulum] + GDP [endoplasmic reticulum] + phosphate [endoplasmic reticulum] + KLMA_70104_M8_COP_coated [endoplasmic reticulum]. KLMA_70104_M8_COPII_TransM_ERGL1B_sec_Sec12p_Sar1p_Sec23p_Sec24p_Bet1p_Bos1p_complex Pre budding complex forming for soluble proteins, no gene assigned.
- KLMA_70104_M8_COP_coated [endoplasmic reticulum] => KLMA 70104 M8 COP coated [cytoplasm]. KLMA_70104_M8_COPII_common_ERGLA_Sec12p_Sar1p_Sec23p_Sec24p_Erv29p COPII formation, no gene assigned.
- H2O [cytoplasm] + GTP [cytoplasm] + KLMA 70104 M8 COP coated [cytoplasm] => H+ [cytoplasm] + phosphate [cytoplasm] + GDP [cytoplasm] + KLMA 70104 M8[Golgi] [Golgi]. KLMA_70104_M8_COPII_common_ERGLA_Ypt1p_Uso1p_bug1p_Bet3p_Bet5p_Trs20p_Trs23p_Trs31p_Trs33p COPII fusion, no gene assigned.
- 18 H2O[endoplasmic reticulum] + 18 ATP [endoplasmic reticulum] + KLMA_70104_M9 [endoplasmic reticulum] => 18 H+[endoplasmic reticulum] + 18 phosphate [endoplasmic reticulum] + 18 ADP [endoplasmic reticulum] + KLMA_70104_M9_misf [endoplasmic reticulum]. KLMA 70104 M9 ERAD misfold sec Kar2p complex, no gene assigned.
- 6 H2O[endoplasmic reticulum] + KLMA_70104_M9_misf_G1 [endoplasmic reticulum] => 6 D-mannose [endoplasmic reticulum] + KLMA_70104_M9_misf_G2 [endoplasmic reticulum]. KLMA_70104_M9_ER demanosylation_s_ERAD3A_sec_Mns1p_complex, no gene assigned.
- 6 H2O[endoplasmic reticulum] + KLMA_70104_M9_misf_G2 [endoplasmic reticulum] => 6 D-mannose [endoplasmic reticulum] + KLMA_70104_M9_misf_G3 [endoplasmic reticulum]. KLMA_70104_M9_ERNG_FL_NG_Htm1p_Pdi1P complex ER demanosylation, no gene assigned.
- 180 H2O[endoplasmic reticulum] + 180 ATP [endoplasmic reticulum] + KLMA_70104_M9_misf2 [endoplasmic reticulum] => 180 H+[endoplasmic reticulum] + 180 phosphate [endoplasmic reticulum] + 180 ADP [endoplasmic reticulum] + KLMA_70104_M9_misfolding_acc [endoplasmic reticulum]. KLMA 70104 M9 cycle accumulation sec acc kar2p complex, no gene assigned.
- 17 H2O[endoplasmic reticulum] + 17 ATP [endoplasmic reticulum] + KLMA_70145 [endoplasmic reticulum] => 17 H+[endoplasmic reticulum] + 17 phosphate [endoplasmic reticulum] + 17 ADP [endoplasmic reticulum] + KLMA_70145_misf [endoplasmic reticulum]. KLMA 70145 ERAD misfold sec Kar2p complex, no gene assigned.
- 170 H2O[endoplasmic reticulum] + 170 ATP [endoplasmic reticulum] + KLMA_70145_misf2 [endoplasmic reticulum] => 170 H+[endoplasmic reticulum] + 170 phosphate [endoplasmic reticulum] + 170 ADP [endoplasmic reticulum] + KLMA_70145_misfolding_acc [endoplasmic reticulum]. KLMA 70145 cycle accumulation sec acc kar2p complex, no gene assigned.
- H2O[endoplasmic reticulum] + GTP [endoplasmic reticulum] + KLMA_70145 [endoplasmic reticulum] => H+[endoplasmic reticulum] + GDP [endoplasmic reticulum] + phosphate [endoplasmic reticulum] + KLMA_70145_COP_coated [endoplasmic reticulum]. KLMA_70145_COPII_TransM_ERGL1B_sec_Sec12p_Sar1p_Sec23p_Sec24p_Bet1p_Bos1p_complex Pre budding complex forming for soluble proteins, no gene assigned.
- KLMA_70145_COP_coated [endoplasmic reticulum] => KLMA 70145 COP coated [cytoplasm]. KLMA_70145_COPII_common_ERGLA_Sec12p_Sar1p_Sec23p_Sec24p_Erv29p COPII formation, no gene assigned.
- H2O [cytoplasm] + GTP [cytoplasm] + KLMA 70145 COP coated [cytoplasm] => H+ [cytoplasm] + phosphate [cytoplasm] + GDP [cytoplasm] + KLMA_70145[Golgi] [Golgi]. KLMA_70145_COPII_common_ERGLA_Ypt1p_Uso1p_bug1p_Bet3p_Bet5p_Trs20p_Trs23p_Trs31p_Trs33p COPII fusion, no gene assigned.
- H2O[endoplasmic reticulum] + KLMA_70152_OG_M1_G3M9 [endoplasmic reticulum] => D-glucose[endoplasmic reticulum] + KLMA_70152_OG_M1_G2M9 [endoplasmic reticulum]. KLMA_70152_OG_M1_ERNG_FLI_NG_Cwh41p_complex ER Glycan trimming I, no gene assigned.
- H2O[endoplasmic reticulum] + KLMA_70152_OG_M1_G2M9 [endoplasmic reticulum] => D-glucose[endoplasmic reticulum] + KLMA_70152_OG_M1_G1M9 [endoplasmic reticulum]. KLMA_70152_OG_M1_ERNG_FLII_NG_Rot2p_complex ER Glycan trimming II, no gene assigned.
- H2O[endoplasmic reticulum] + KLMA_70152_OG_M1_G1M9 [endoplasmic reticulum] => D-glucose[endoplasmic reticulum] + KLMA_70152_OG_M1_M9 [endoplasmic reticulum]. KLMA_70152_OG_M1_ERNG_FLIII_NG_Rot2p_complex ER Glycan trimming III, no gene assigned.
- H2O[endoplasmic reticulum] + KLMA_70152_OG_M1_M9 [endoplasmic reticulum] => D-mannose [endoplasmic reticulum] + KLMA_70152_OG_M1_M8 [endoplasmic reticulum]. KLMA_70152_OG_M1_ERNG_FLIV_NG_Mns1p_complex ER demanosylation I, no gene assigned.
- H2O[endoplasmic reticulum] + GTP [endoplasmic reticulum] + KLMA_70152_OG_M1_M8 [endoplasmic reticulum] => H+[endoplasmic reticulum] + GDP [endoplasmic reticulum] + phosphate [endoplasmic reticulum] + KLMA_70152_OG_M1_M8_COP_coated [endoplasmic reticulum]. KLMA_70152_OG_M1_M8_COPII_TransM_ERGL1B_sec_Sec12p_Sar1p_Sec23p_Sec24p_Bet1p_Bos1p_complex Pre budding complex forming for soluble proteins, no gene assigned.
- KLMA_70152_OG_M1_M8_COP_coated [endoplasmic reticulum] => KLMA 70152 OG M1 M8 COP coated [cytoplasm]. KLMA_70152_OG_M1_M8_COPII_common_ERGLA_Sec12p_Sar1p_Sec23p_Sec24p_Erv29p COPII formation, no gene assigned.
- H2O [cytoplasm] + GTP [cytoplasm] + KLMA 70152 OG M1 M8 COP coated [cytoplasm] => H+ [cytoplasm] + phosphate [cytoplasm] + GDP [cytoplasm] + KLMA 70152 OG M1 M8[Golgi] [Golgi]. KLMA_70152_OG_M1_M8_COPII_common_ERGLA_Ypt1p_Uso1p_bug1p_Bet3p_Bet5p_Trs20p_Trs23p_Trs31p_Trs33p COPII fusion, no gene assigned.
- 12 H2O[endoplasmic reticulum] + 12 ATP [endoplasmic reticulum] + KLMA_70152_OG_M1_M9 [endoplasmic reticulum] => 12 H+[endoplasmic reticulum] + 12 phosphate [endoplasmic reticulum] + 12 ADP [endoplasmic reticulum] + KLMA_70152_OG_M1_M9_misf [endoplasmic reticulum]. KLMA 70152 OG M1 M9 ERAD misfold sec Kar2p complex, no gene assigned.
- H2O[endoplasmic reticulum] + KLMA_70152_OG_M1_M9_misf_G1 [endoplasmic reticulum] => D-mannose [endoplasmic reticulum] + KLMA_70152_OG_M1_M9_misf_G2 [endoplasmic reticulum]. KLMA_70152_OG_M1_M9_ER demanosylation_s_ERAD3A_sec_Mns1p_complex, no gene assigned.
- H2O[endoplasmic reticulum] + KLMA_70152_OG_M1_M9_misf_G2 [endoplasmic reticulum] => D-mannose [endoplasmic reticulum] + KLMA_70152_OG_M1_M9_misf_G3 [endoplasmic reticulum]. KLMA_70152_OG_M1_M9_ERNG_FL_NG_Htm1p_Pdi1P complex ER demanosylation, no gene assigned.